NAD Metabolism in an organism or community that the file does not name
Subsystem of SRR9275564.asm1 (Gibbons-Lab/2021_microbiome_course_data), a genome-scale metabolic model of an organism or community that the file does not name. It holds 6 reactions and 4 genes.
The model file names no subsystems; reactions are grouped by the subsystem or pathway that their identifiers have in BiGG, VMH, KEGG or MetaCyc, so a group may be only a fragment of its pathway.

1. Deamino-NAD+ nucleotidohydrolase (DNADDP), EC 3.6.1.22, 3.6.1.9
   Deamino-NAD+ + H2O → AMP + 2 H+ + Nicotinate D-ribonucleotide  (cytosol)
   Genes: k141_236_45

2. 5'-nucleotidase (NT5C), EC 3.1.3.-, 3.1.3.5
   H2O + Nicotinate D-ribonucleotide → Nicotinate D-ribonucleoside + Phosphate  (cytosol)
   Genes: k141_56_13

3. Nicotinate-mononucleotide adenylyltransferase (NADS2), EC 6.3.5.1
   ATP + Deamino-NAD+ + L-Glutamine + H2O → AMP + L-Glutamate + H+ + Nicotinamide adenine dinucleotide + Diphosphate  (cytosol)
   Genes: k141_203_36

4. Nicotinamide ribonucleotide phosphohydrolase (NMNHYD), EC 3.1.3.-, 3.1.3.5
   H2O + NMN → Phosphate + N Ribosylnicotinamide  (cytosol)
   Genes: k141_56_13

5. Purine nucleoside phosphorylase (PNP), EC 2.4.2.1
   Phosphate + N Ribosylnicotinamide ⇌ H+ + Nicotinamide + Alpha-D-Ribose 1-phosphate  (cytosol)
   Genes: k141_104_3

6. Nucleotide phosphatase (NP1), EC 2.4.2.1
   H+ + Nicotinate + Alpha-D-Ribose 1-phosphate → Nicotinate D-ribonucleoside + Phosphate  (cytosol)
   Genes: k141_104_3

Genes: k141_236_45, k141_203_36, k141_56_13, k141_104_3